D-Alanine metabolism in an organism or community that the file does not name
Subsystem of gapfilled_cpd00557_c0 (C-CoMP-STC/GEM-mit1002), a genome-scale metabolic model of an organism or community that the file does not name. It holds 3 reactions and 3 genes.
The model file names no subsystems; reactions are grouped by the subsystem or pathway that their identifiers have in BiGG, VMH, KEGG or MetaCyc, so a group may be only a fragment of its pathway.

reaction | equation | compartment | EC | gene rule | PMID
rxn00283_c0: alanine racemase | L-Alanine <=> D-Alanine | cytosol | 5.1.1.1 | 527 | -
rxn00849_c0: D-Alanine:2-oxoglutarate aminotransferase | 2-Oxoglutarate + D-Alanine <=> Pyruvate + D-Glutamate | cytosol | 2.6.1.21 | 2211 | -
rxn00851_c0: D-AlanineD-Alanine ligase (ADP-forming) | ATP + 2 D-Alanine => ADP + Phosphate + H+ + Ala-Ala | cytosol | 6.3.2.4 | 2920 | -

Genes: 2211, 527, 2920